A KEGG organism pathway
Organism: Methanococcus maripaludis C5 (Prokaryotes > Archaea > Methanobacteriota > Methanococcus)
Projected from a reference pathway through KEGG orthologs, so not all of it need apply to this organism.

Reactions:
* Hydrogen selenide => Selenophosphoric acid. ATP + Hydrogen selenide + H2O <=> AMP + Selenophosphoric acid + Orthophosphate (R03595, EC 2.7.9.3). Catalysed by selenide, water dikinase: MmarC5_0711.
* L-Seryl-tRNA(Sec) + Selenophosphoric acid => L-Selenocysteinyl-tRNA(Sec). L-Seryl-tRNA(Sec) + Selenophosphoric acid <=> L-Selenocysteinyl-tRNA(Sec) + Orthophosphate (R08219, EC 2.9.1.1). Catalysed by L-seryl-tRNA(Ser) seleniumtransferase: MmarC5_1682.
* O-Phosphoseryl-tRNA(Sec) + Selenophosphoric acid => L-Selenocysteinyl-tRNA(Sec). O-Phosphoseryl-tRNA(Sec) + Selenophosphoric acid + H2O <=> L-Selenocysteinyl-tRNA(Sec) + 2 Orthophosphate (R08224, EC 2.9.1.2). Catalysed by O-phospho-L-seryl-tRNASec:L-selenocysteinyl-tRNA synthase: MmarC5_1011.
* Selenohomocysteine => L-Selenomethionine. Selenohomocysteine + 5-Methyltetrahydropteroyltri-L-glutamate <=> L-Selenomethionine + Tetrahydropteroyltri-L-glutamate (R09365, EC 2.1.1.14). Catalysed by 5-methyltetrahydropteroyltriglutamate--homocysteine methyltransferase: MmarC5_1237.
* L-Selenomethionine => Selenomethionyl-tRNA(Met). ATP + L-Selenomethionine + tRNA(Met) <=> AMP + Diphosphate + Selenomethionyl-tRNA(Met) (R04773, EC 6.1.1.10). Catalysed by methionyl-tRNA synthetase: MmarC5_1347.
* L-Seryl-tRNA(Sec) => O-Phosphoseryl-tRNA(Sec). L-Seryl-tRNA(Sec) + ATP <=> O-Phosphoseryl-tRNA(Sec) + ADP (R08223, EC 2.7.1.164). Catalysed by O-phosphoseryl-tRNA(Sec) kinase: MmarC5_0087.

Other genes on the map:
* MmarC5_0782: FAD-dependent pyridine nucleotide-disulfide oxidoreductase [K28388; EC 1.8.98.8]

The pathway described above: Selenocompound metabolism - Methanococcus maripaludis C5
KEGG pathway mmq00450
Class: Metabolism > Metabolism of other amino acids
